Methane metabolism in Bradyrhizobium oligotrophicum S58
Subsystem of Path2Models BMID000000142600, a genome-scale metabolic model of Bradyrhizobium oligotrophicum S58. It holds 29 reactions and 71 genes.
The model assigns no subsystems; reactions are grouped by the KEGG pathway of their KEGG reaction, so a group may be only a fragment of its pathway. Arrows are two-way because the pipeline did not curate directions.

1. D-fructose-1,6-bisphosphate D-glyceraldehyde-3-phosphate-lyase (glycerone-phosphate-forming), EC 4.1.2.13
   D-fructofuranose 1,6-bisphosphate(4-) ⇌ D-glyceraldehyde 3-phosphate + glycerone phosphate  (intracellular)
   Genes: S58_RS06050 [S58_12260] or fba [S58_12270] or fba [S58_58800]

2. ATP:glycerone phosphotransferase, EC 2.7.1.29
   H(+) + ADP + glycerone phosphate ⇌ ATP + glycerone  (intracellular)
   Genes: dhaK [S58_43120] or dhaL [S58_43170]

3. ATP:D-fructose-6-phosphate 1-phosphotransferase, EC 2.7.1.11
   H(+) + D-fructofuranose 1,6-bisphosphate(4-) + ADP ⇌ ATP + beta-D-fructofuranose 6-phosphate(2-)  (intracellular)
   Genes: S58_RS29205 [S58_59620] or glpX [S58_37300] or S58_RS28820 [S58_58830]

4. D-Fructose-1,6-bisphosphate 1-phosphohydrolase, EC 3.1.3.11
   H2O + D-fructofuranose 1,6-bisphosphate(4-) ⇌ beta-D-fructofuranose 6-phosphate(2-) + phosphate  (intracellular)
   Genes: glpX [S58_37300] or S58_RS28820 [S58_58830] or S58_RS29205 [S58_59620]

5. Acetate:CoA ligase (AMP-forming), EC 6.2.1.1
   diphosphate(3-) + AMP + acetyl-CoA(4-) ⇌ CoA + acetate + ATP  (intracellular)
   Genes: acs [S58_03540] or S58_RS06730 [S58_13670] or S58_RS21910 [S58_44790]

6. ATP:acetate phosphotransferase, EC 2.7.2.1, 2.7.2.15
   acetyl phosphate(2-) + ADP ⇌ acetate + ATP  (intracellular)
   Genes: S58_RS27845 [S58_56850]

7. 3-Phosphoserine:2-oxoglutarate aminotransferase, EC 2.6.1.52
   2-oxoglutarate + O-phospho-L-serine ⇌ 3-phospho-hydroxypyruvate + L-glutamate  (intracellular)
   Genes: S58_RS30005 [S58_61270]

8. 3-Phospho-D-glycerate:NAD+ 2-oxidoreductase, EC 1.1.1.95
   H(+) + NADH(2-) + 3-phospho-hydroxypyruvate ⇌ 3-phospho-D-glycerate + NAD(+)  (intracellular)
   Genes: S58_RS13580 [S58_27680] or S58_RS14120 [S58_28800] or S58_RS18860 [S58_38560] or S58_RS19130 [S58_39110] or S58_RS24880 [S58_50770] or serA [S58_57870] or serA [S58_61260]

9. 2-Phospho-D-glycerate 2,3-phosphomutase, EC 5.4.2.1, 5.4.2.4
   3-phospho-D-glycerate ⇌ 2-phospho-D-glycerate  (intracellular)
   Genes: S58_RS00860 [S58_01720] or S58_RS26335 [S58_53760]

10. 2-phospho-D-glycerate hydro-lyase (phosphoenolpyruvate-forming), EC 4.2.1.11
   H2O + phosphoenolpyruvate ⇌ 2-phospho-D-glycerate  (intracellular)
   Genes: eno [S58_35420]

11. (S)-malate:NAD+ oxidoreductase, EC 1.1.1.299, 1.1.1.37, 1.1.1.38
   H(+) + NADH(2-) + oxaloacetate ⇌ NAD(+) + (S)-malate  (intracellular)
   Genes: mdh [S58_04110]

12. D-Glycerate:NAD+ 2-oxidoreductase, EC 1.1.1.26, 1.1.1.29, 1.1.1.79, 1.1.1.81
   H(+) + NADH(2-) + 3-hydroxypyruvate ⇌ D-glycerate + NAD(+)  (intracellular)
   Genes: S58_RS06210 [S58_12590] or S58_RS19945 [S58_40760] or S58_RS26170 [S58_53400] or S58_RS32605 [S58_66570]

13. Formate:NAD+ oxidoreductase, EC 1.2.1.2
   formate + NAD(+) ⇌ NADH(2-) + CO(2)  (intracellular)
   Genes: S58_RS13270 [S58_27060] or fdhF [S58_27080] or S58_RS13285 [S58_27090] or S58_RS13290 [S58_27100]

14. phosphate:oxaloacetate carboxy-lyase (adding phosphate;phosphoenolpyruvate-forming), EC 4.1.1.31
   H(+) + oxaloacetate + phosphate ⇌ CO(2) + H2O + phosphoenolpyruvate  (intracellular)
   Genes: ppc [S58_50320] or S58_RS33715 [S58_68760]

15. pyruvate:ferredoxin 2-oxidoreductase (CoA-acetylating), EC 1.2.7.-, 1.2.7.1
   H(+) + CO(2) + reduced ferredoxin + acetyl-CoA(4-) ⇌ CoA + oxidized ferredoxin + pyruvate  (intracellular)
   Genes: lpdA [S58_04170] or pdhA [S58_35500] or S58_RS17380 [S58_35510] or S58_RS17390 [S58_35530] or lpdA [S58_35540] or S58_RS25140 [S58_51300] or lpdA [S58_52970] or S58_RS25970 [S58_52990] or aceE [S58_53000]

16. ATP:pyruvate,water phosphotransferase, EC 2.7.9.2
   H2O + pyruvate + ATP ⇌ 2 H(+) + AMP + phosphoenolpyruvate + phosphate  (intracellular)
   Genes: S58_RS05315 [S58_10730] or S58_RS05320 [S58_10740] or ppsA [S58_59640] or pyk [S58_12950] or pyk [S58_25920]

17. formate:NADP+ oxidoreductase, EC 1.2.1.2, 1.2.1.43
   formate + NADP(+) ⇌ CO(2) + NADPH  (intracellular)
   Genes: S58_RS13270 [S58_27060] or fdhF [S58_27080] or S58_RS13285 [S58_27090] or S58_RS13290 [S58_27100]

18. S-(hydroxymethyl)glutathione dehydrogenase, EC 1.-.-.-, 1.1.1.284
   H(+) + NADH(2-) + S-formylglutathionate(1-) ⇌ S-(hydroxymethyl)glutathione(1-) + NAD(+)  (intracellular)
   Genes: S58_RS10905 [S58_22220] or S58_RS12330 [S58_25150] or S58_RS32845 [S58_67030]

19. S-(hydroxymethyl)glutathione synthase, EC 4.4.1.22
   formaldehyde + glutathione ⇌ S-(hydroxymethyl)glutathione(1-)  (intracellular)
   Genes: gfa [S58_22210]

20. Methane,NADH:oxygen oxidoreductase (hydroxylating), EC 1.14.13.25
   H(+) + NADH(2-) + dioxygen + methane ⇌ methanol + H2O + NAD(+)  (intracellular)
   Genes: S58_RS07200 [S58_14660] or S58_RS07210 [S58_14680]

21. methanol:NAD+ oxidoreductase, EC 1.1.1.244
   H(+) + NADH(2-) + formaldehyde ⇌ methanol + NAD(+)  (intracellular)
   Genes: S58_RS07290 [S58_14850] or katG [S58_58720]

22. Methanol:oxygen oxidereductase, EC 1.1.3.13
   hydrogen peroxide + formaldehyde ⇌ methanol + dioxygen  (intracellular)
   Genes: S58_RS07290 [S58_14850] or katG [S58_58720]

23. methanol:ferricytochrome-c oxidoreductase, EC 1.1.2.7
   2 H(+) + 2 ferrocytochrome c + formaldehyde ⇌ methanol + 2 ferricytochrome c  (intracellular)
   Genes: S58_RS07290 [S58_14850] or katG [S58_58720]

24. O-phospho-L-serine phosphohydrolase, EC 3.1.3.2, 3.1.3.26, 3.1.3.3, 3.1.3.8
   H2O + O-phospho-L-serine ⇌ L-serine + phosphate  (intracellular)
   Genes: serB [S58_20370]

25. L-Serine:glyoxylate aminotransferase, EC 2.6.1.45
   L-serine + glyoxylate ⇌ glycine + 3-hydroxypyruvate  (intracellular)
   Genes: S58_RS02525 [S58_05090] or S58_RS11875 [S58_24200] or S58_RS11880 [S58_24210] or glyA [S58_33170]

26. 5,10-Methylenetetrahydrofolate:glycine hydroxymethyltransferase, EC 2.1.2.1
   (6R)-5,10-methylenetetrahydrofolate + H2O + glycine ⇌ L-serine + (6S)-5,6,7,8-tetrahydrofolate  (intracellular)
   Genes: glyA [S58_33170] or gcvT [S58_27030]

27. 5,10-methylenetetrahydromethanopterin:glycine hydroxymethyltransferase, EC 2.1.2.-, 2.1.2.1
   H2O + glycine + 5,10-methylenetetrahydromethanopterin(3-) ⇌ L-serine + 5,6,7,8-tetrahydromethanopterin(3-)  (intracellular)
   Genes: glyA [S58_33170]

28. carbon monoxide dehydrogenase/acetyl-CoA synthase (CODH/ACS), EC 1.2.7.4, 1.2.99.2, 2.1.1.245, 2.3.1.-, 2.3.1.169
   H(+) + acetyl-CoA(4-) + 5,6,7,8-tetrahydromethanopterin(3-) ⇌ CoA + 5-methyl-5,6,7,8-tetrahydromethanopterin + carbon monoxide(1+)  (intracellular)
   Genes: S58_RS02650 [S58_05340] or S58_RS02660 [S58_05360] or S58_RS07105 [S58_14460] or S58_RS10375 [S58_21160] or S58_RS14215 [S58_28990] or S58_RS20905 [S58_42710] or S58_RS20910 [S58_42720] or S58_RS21290 [S58_43500] or S58_RS21295 [S58_43510] or S58_RS23275 [S58_47510] or S58_RS23280 [S58_47520] or S58_RS30375 [S58_62030] or S58_RS30380 [S58_62040]

29. S-Formylglutathione hydrolase, EC 3.1.2.12
   H2O + S-formylglutathionate(1-) ⇌ H(+) + formate + glutathione  (intracellular)
   Genes: fghA [S58_22470]

Genes: S58_RS06050, fba, eno, S58_RS00860, S58_RS26335, S58_RS29205, glpX, S58_RS28820, acs, S58_RS06730, S58_RS21910, mdh, S58_RS02525, S58_RS11875, S58_RS11880, glyA, S58_RS13580, S58_RS14120, S58_RS18860, S58_RS19130, S58_RS24880, serA, S58_RS30005, serB, gcvT, S58_RS06210, S58_RS19945, S58_RS26170, S58_RS32605, S58_RS27845, dhaK, dhaL, ppc, S58_RS33715, S58_RS05315, S58_RS05320, ppsA, pyk, S58_RS13270, fdhF, S58_RS13285, S58_RS13290, fghA, S58_RS10905, S58_RS12330, S58_RS32845, gfa, S58_RS02650, S58_RS02660, S58_RS07105, S58_RS10375, S58_RS14215, S58_RS20905, S58_RS20910, S58_RS21290, S58_RS21295, S58_RS23275, S58_RS23280, S58_RS30375, S58_RS30380, S58_RS07200, S58_RS07210, S58_RS07290, katG, lpdA, pdhA, S58_RS17380, S58_RS17390, S58_RS25140, S58_RS25970, aceE